One subsystem of Ruminococcus sp. 5_1_39BFAA (cgj-tang/MAMBO_MCMC_run), a genome-scale metabolic model of Ruminococcus sp. 5: 5 reactions and 9 genes.
The model file names no subsystems; reactions are grouped by the subsystem or pathway that their identifiers have in BiGG, VMH, KEGG or MetaCyc, so a group may be only a fragment of its pathway.

1. aminopropanol dehydrogenase, EC 1.1.1.75
   ammonioacetone + H+ + NADH → 1-Aminopropan-2-ol + NAD+  (cytosol)

2. aspartate kinase, irreversible
   L-aspartate(1-) + ATP → 4-Phospho-L-aspartate + ADP  (cytosol)
   Genes: 457412.4.peg.1833 or 457412.4.peg.2183 or 457412.4.peg.3343

3. homoserine dehydrogenase (NADH), EC 1.1.1.3
   L-homoserine + NAD+ ⇌ L-Aspartate 4-semialdehyde + H+ + NADH  (cytosol)
   Genes: 457412.4.peg.2182 or 457412.4.peg.635

4. 3-Phospho-D-glycerateNAD+ 2-oxidoreductase, EC 1.1.1.95
   3-Phospho-D-glycerate + NAD+ ⇌ 3-phosphonatooxypyruvate(3-) + H+ + NADH  (cytosol)
   Genes: 457412.4.peg.251 or 457412.4.peg.2692 or 457412.4.peg.923

5. Threonine Aldolase, EC 4.1.2.5
   L-threonine ⇌ acetaldehyde + Glycine  (cytosol)
   Genes: 457412.4.peg.1432

Genes: 457412.4.peg.1833, 457412.4.peg.2183, 457412.4.peg.3343, 457412.4.peg.2182, 457412.4.peg.635, 457412.4.peg.251, 457412.4.peg.2692, 457412.4.peg.923, 457412.4.peg.1432

Subsystem: Glycine, serine, alanine, and threonine metabolism